Pathway: Homologous recombination - Mesomycoplasma hyopneumoniae 7448
KEGG pathway mhp03440
Organism: Mesomycoplasma hyopneumoniae 7448 (Prokaryotes > Bacteria > Mycoplasmatota > Mesomycoplasma)
Genes are placed on KEGG's reference pathway by orthology. The organism may not use every step.
Only part of this genome's gene assignments is listed here.
Class: Genetic Information Processing > Replication and repair

[Genes]
- dnaB (MHP7448_0644): replicative DNA helicase [K02314; EC 5.6.2.3]
- dnaG (MHP7448_0059): DNA primase [K02316; EC 2.7.7.101]
- dnaE (MHP7448_0582): DNA polymerase III subunit alpha [K02337; EC 2.7.7.7]
- dnaN (MHP7448_0002): DNA polymerase III subunit beta [K02338; EC 2.7.7.7]
- dnaX (MHP7448_0256): DNA polymerase III subunit gamma/tau [K02343; EC 2.7.7.7]
- ruvA (MHP7448_0405): holliday junction DNA helicase RuvA [K03550]
- ruvB (MHP7448_0406): holliday junction DNA helicase RuvB [K03551; EC 5.6.2.4]
- recA (MHP7448_0039): recombination protein RecA [K03553]
- pcrA (MHP7448_0403): ATP-dependent DNA helicase UvrD/PcrA/SRS2 [K03657; EC 5.6.2.4]
- MHP7448_0054: conserved hypothetical protein [K03700]
- polC (MHP7448_0532): DNA polymerase III subunit alpha, Gram-positive type [K03763; EC 2.7.7.7]
- recR (MHP7448_0258): recombination protein RecR [K06187]
